# Caprolactam degradation - Rhizobium etli bv. phaseoli IE4803
KEGG pathway rep00930
Organism: Rhizobium etli bv. phaseoli IE4803 (Prokaryotes > Bacteria > Alphaproteobacteria > Rhizobium)
Projected from a reference pathway through KEGG orthologs, so not all of it need apply to this organism.
Class: Metabolism > Xenobiotics biodegradation and metabolism

Reactions
* epsilon-Caprolactone => 6-Hydroxyhexanoic acid. epsilon-Caprolactone + H2O <=> 6-Hydroxyhexanoic acid (R03751, EC 3.1.1.17). Catalysed by gluconolactonase: IE4803_CH04091, IE4803_PD00541, IE4803_PD00577.
* 5-Carboxy-2-pentenoyl-CoA => (3S)-3-Hydroxyadipyl-CoA. 5-Carboxy-2-pentenoyl-CoA + H2O <=> (3S)-3-Hydroxyadipyl-CoA (R06942, EC 4.2.1.17). Catalysed by enoyl-CoA hydratase: fadB (IE4803_CH00384); 3-hydroxyacyl-CoA dehydrogenase / enoyl-CoA hydratase / 3-hydroxybutyryl-CoA epimerase: fadJ (IE4803_CH00600).
* (3S)-3-Hydroxyadipyl-CoA => 3-Oxoadipyl-CoA. (3S)-3-Hydroxyadipyl-CoA + NAD+ <=> 3-Oxoadipyl-CoA + NADH + H+ (R06941, EC 1.1.1.35). Catalysed by 3-hydroxyacyl-CoA dehydrogenase / enoyl-CoA hydratase / 3-hydroxybutyryl-CoA epimerase: fadJ.
